Organism: Escherichia coli
Category: Metabolic

## Description
Phospholipids are membrane components in E. coli. The major phospholipids of E. coli are phosphatidylethanolamine, phosphatidylglycerol and cardiolipin. All phospholipids contain sn-glycerol-3-phosphate esterified with fatty acids at the sn-1 and sn-2 positions. The reaction starts from a glycerone phosphate (dihydroxyacetone phosphate) produced in glycolysis. The glycerone phosphate is transformed to a sn-glycerol 3-phosphate (glycerol 3 phosphate) by NADPH driven glycerol-3-phosphate dehydrogenase. Sn-glycerol 3-phosphate is transformed to a 1-acyl-sn-glycerol 3-phosphate(1-oleyl-2-lyso-phosphatidate , 1-palmitoylglycerol 3-phosphate , 1-stearoyl-sn-glycerol 3-phosphate). This can be achieve by a sn-glycerol-3-phosphate 1-0-acyltransferase that interacts either with a long-chain acyl-CoA or with an acyl-[acp]. The 1-acyl-sn-glycerol 3-phosphate is transformed into a 1,2-diacyl-sn-glycerol 3-phosphate through a 1-acylglycerol-3-phosphate O-acyltransferase. This compound is then converted into a CPD-diacylglycerol through a CTP (phosphatidate cytididyltransferase. CPD-diacylglycerol can be transformed either to a L-1-phosphatidylserine or a L-1-phosphatidylglycerol-phosphate through a phosphatidylserine synthase or a phosphatidylglycerophosphate synthase respectively. The L-1-phosphatidylserine transforms into L-1-phosphatidylethanolamine through a phosphatidylserine decarboxylase, o the other hand L-1-phosphatidylglycerol-phosphate gets transformed into a L-1-phosphatidyl-glycerol through a phosphatidylglycerophosphatase. These 2 products combines produce a cardiolipin and a ethanolamine. The L-1 phosphatidyl-glycerol can also interact with cardiolipin synthase resulting in a glycerol and a cardiolipin.

## References
PMID 26443744

Pathway: Phospholipid Biosynthesis CL(10:0/16:0/16:0/22:1(11Z)) (PW756758)